Model Exported from COBRA Toolbox (emilpaulitz/PCM): MetaCyc:selenate reduction
Organism: an organism or community that the file does not name
3 reactions and 3 genes.

reaction | equation | compartment | EC | gene rule | PMID
ATP:selenate adenylyltransferase | Adenosine 5-triphosphate + H+, proton + Selenate → Diphosphate, Pyrophosphate + Adenylyl selenate | chloroplast | - | ATBay_0_3G32170 | -
ATP:selenate adenylyltransferase | Adenosine 5-triphosphate + H+, proton + Selenate → Diphosphate, Pyrophosphate + Adenylyl selenate | chloroplast | - | ATBay_0_4G21750 | -
ATP:selenate adenylyltransferase | Adenosine 5-triphosphate + H+, proton + Selenate → Diphosphate, Pyrophosphate + Adenylyl selenate | chloroplast | - | ATBay_0_5G42820 | -

Genes: ATBay_0_3G32170, ATBay_0_4G21750, ATBay_0_5G42820